One subsystem of Path2Models BMID000000140693, a genome-scale metabolic model of Roseiflexus sp. (strain RS-1): 17 reactions and 15 genes.
The model assigns no subsystems; reactions are grouped by the KEGG pathway of their KEGG reaction, so a group may be only a fragment of its pathway. Arrows are two-way because the pipeline did not curate directions.

reaction | equation | compartment | EC | gene rule | PMID
Pyridoxamine-5'-phosphate:oxygen oxidoreductase (deaminating) | H2O + pyridoxamine 5'-phosphate(1-) + dioxygen <=> NH4(+) + pyridoxal 5'-phosphate + hydrogen peroxide | intracellular | 1.4.3.5 | RoseRS_0423 or MetaCyc_GH5Z_530_MONOMER or MetaCyc_GH5Z_1159_MONOMER or MetaCyc_GH5Z_2709_MONOMER or MetaCyc_GH5Z_2757_MONOMER or MetaCyc_GH5Z_2991_MONOMER or MetaCyc_GH5Z_426_MONOMER | -
Pyridoxamine:oxygen oxidoreductase (deaminating) | H2O + dioxygen + pyridoxaminium(1+) <=> NH4(+) + hydrogen peroxide + pyridoxal | intracellular | 1.4.3.5 | RoseRS_0423 | -
Pyridoxine:oxygen oxidoreductase (deaminating) | dioxygen + pyridoxine <=> hydrogen peroxide + pyridoxal | intracellular | 1.1.3.12, 1.4.3.5 | RoseRS_0423 | -
Pyridoxine:NADP+ 4-oxidoreductase | H(+) + pyridoxal + NADPH <=> pyridoxine + NADP(+) | intracellular | 1.1.1.65 | RoseRS_0423 | -
ATP:pyridoxine 5'-phosphotransferase | H(+) + pyridoxine 5'-phosphate(2-) + ADP <=> ATP + pyridoxine | intracellular | 2.7.1.-, 2.7.1.35 | - | -
ATP:pyridoxal 5'-phosphotransferase | H(+) + pyridoxal 5'-phosphate + ADP <=> ATP + pyridoxal | intracellular | 2.7.1.35 | - | -
Pyridoxal:NAD+ 4-oxidoreductase | H(+) + NADH(2-) + 4-pyridoxolactone <=> pyridoxal + NAD(+) | intracellular | 1.1.1.107 | MetaCyc_GH5Z_1000_MONOMER or MetaCyc_GH5Z_3478_MONOMER | -
NAD-dependent threonine 4-phosphate dehydrogenase | 2 H(+) + NADH(2-) + (2S)-2-amino-3-oxo-4-(phosphonatooxy)butanoate <=> 4-(phosphonooxy)-L-threonine + NAD(+) | intracellular | 1.1.1.262 | - | -
4-phospho-D-erythronate:NAD+ 2-oxidoreductase | H(+) + NADH(2-) + (R)-3-hydroxy-2-oxo-4-(phosphonatoooxy)butanoate <=> 4-O-phosphonato-D-erythronate(3-) + NAD(+) | intracellular | 1.1.1.290 | MetaCyc_GH5Z_273_MONOMER | -
D-erythrose 4-phosphate:NAD+ oxidoreductase | H2O + D-erythrose 4-phosphate(2-) + NAD(+) <=> 2 H(+) + NADH(2-) + 4-O-phosphonato-D-erythronate(3-) | intracellular | 1.2.1.72 | - | -
O-Phospho-4-hydroxy-L-threonine phospho-lyase (adding water) | H2O + 4-(phosphonooxy)-L-threonine <=> 4-hydroxy-L-threonine + phosphate | intracellular | 4.2.3.1 | RoseRS_3080 | -
O-Phospho-4-hydroxy-L-threonine:2-oxoglutarate aminotransferase | 2-oxoglutarate + 4-(phosphonooxy)-L-threonine <=> (R)-3-hydroxy-2-oxo-4-(phosphonatoooxy)butanoate + L-glutamate | intracellular | 2.6.1.52 | RoseRS_2214 or MetaCyc_GH5Z_2244_MONOMER | -
Pyridoxal 5-phosphate synthase | H(+) + pyridoxal 5'-phosphate + 3 H2O + L-glutamate + phosphate <=> D-ribulose 5-phosphate(2-) + L-glutamine zwitterion + D-glyceraldehyde 3-phosphate | intracellular | 4.3.3.6 | RoseRS_3235 or RoseRS_3236 | -
Pyridoxine 5-phosphate:oxygen oxidoreductase | dioxygen + pyridoxine 5'-phosphate(2-) <=> pyridoxal 5'-phosphate + hydrogen peroxide | intracellular | 1.4.3.5 | RoseRS_0423 or MetaCyc_GH5Z_426_MONOMER | -
R07406 | 2 H(+) + (2S)-2-amino-3-oxo-4-(phosphonatooxy)butanoate <=> 3-ammonio-2-oxopropyl phosphate(1-) + CO(2) | intracellular | 1.1.1.262 | - | -
pyridoxine 5'-phosphate synthase | H(+) + 2 H2O + pyridoxine 5'-phosphate(2-) + phosphate <=> 3-ammonio-2-oxopropyl phosphate(1-) + 1-deoxy-D-xylulose 5-phosphate(2-) | intracellular | 2.6.99.2 | - | -
ATP:pyridoxal 5'-phosphotransferase | H(+) + pyridoxamine 5'-phosphate(1-) + ADP <=> ATP + pyridoxaminium(1+) | intracellular | 2.7.1.35 | - | -

Genes: RoseRS_3235, RoseRS_3236, RoseRS_0423, MetaCyc_GH5Z_530_MONOMER, MetaCyc_GH5Z_1159_MONOMER, MetaCyc_GH5Z_2709_MONOMER, MetaCyc_GH5Z_2757_MONOMER, MetaCyc_GH5Z_2991_MONOMER, MetaCyc_GH5Z_426_MONOMER, RoseRS_3080, RoseRS_2214, MetaCyc_GH5Z_2244_MONOMER, MetaCyc_GH5Z_273_MONOMER, MetaCyc_GH5Z_1000_MONOMER, MetaCyc_GH5Z_3478_MONOMER

Subsystem: Vitamin B6 metabolism